Sphingolipid metabolism in Cutibacterium acnes HL030PA1
Subsystem of AGORA2 Cutibacterium acnes HL030PA1, a genome-scale metabolic model of Cutibacterium acnes HL030PA1, version 2.01. It holds 11 reactions and 6 genes.

1. N-Acetyl-D-galactosaminyl-(N-acetylneuraminyl)-D-galactosyl-D-glucosylceramide Hydrolase (AGAGGCERH)
   N-Acetyl-D-galactosaminyl-1,4-beta-N-acetylneuraminyl-2,3-alpha-D- galactosyl-1,4-beta-D-glucosylceramide + H2O <=> N-acetylneuraminate + GA2  (cytosol)
   Genes: HMPREF9601_RS00620

2. (N-Acetylneuraminyl)-D-galactosyl-D-glucosylceramide hydrolase (DGALGCH)
   beta-D-Galactosyl-1,4-beta-D-glucosylceramide + N-acetylneuraminate <=> alpha-N-acetylneuraminosyl-(2->3)-beta-D-galactosyl-(1->4)-beta-D-glucosylceramide(1-) + H2O  (cytosol)
   Genes: HMPREF9601_RS00620

3. beta-D-Galactosyl-1,4-beta-D-glucosylceramide galactohydrolase (BGBGCGH)
   beta-D-Galactosyl-1,4-beta-D-glucosylceramide + H2O <=> D-Galactose + D-glucosyl-N-acylsphingosine  (cytosol)
   Genes: HMPREF9601_RS03520 or WP_002531234.1

4. beta-D-Galactosyl-1,4-beta-D-glucosylceramide galactohydrolase (BGSLGCGH)
   beta-D-Galactosyl-1,4-beta-D-glucosylceramide + H2O <=> beta D-Galactose + D-glucosyl-N-acylsphingosine  (cytosol)
   Genes: WP_002531234.1 or HMPREF9601_RS03520

5. Phosphatidate Phosphatase (HMR_0767), EC 3.1.3.4
   ceramide 1-phosphate(2-) + H2O => N-acylsphingosine + phosphate  (cytosol)
   Genes: WP_032496525.1

6. Phosphatidate Phosphatase (HMR_0775), EC 3.1.3.4
   H2O + sphingosine 1-phosphate(1-) => phosphate + sphingosine(1+)  (cytosol)
   Genes: WP_032496525.1

7. Sphingomyelin Phosphodiesterase (HMR_0795), EC 3.1.4.12
   H2O + sphingomyelin betaine => choline phosphate(1-) + N-acylsphingosine + H+  (cytosol)
   Genes: HMPREF9601_RS02760

8. S-Adenosyl-L-Methionine:Phosphodimethylethanolamine N-Methyltransferase (r0789), EC 2.1.1.103
   Phosphodimethylethanolamine + S-Adenosyl-L-methionine <=> S-Adenosyl-L-homocysteine + choline phosphate(1-)  (cytosol)
   Genes: WP_002517252.1

9. S-Adenosyl-L-Methionine:Methylethanolamine Phosphate N-Methyltransferase (r0788), EC 2.1.1.103
   N-methylethanolaminium phosphate(1-) + S-Adenosyl-L-methionine <=> Phosphodimethylethanolamine + S-Adenosyl-L-homocysteine + 2 H+  (cytosol)
   Genes: WP_002517252.1

10. Sialidase, Cytosol (Neu2) (NEU21)
   N-acetylneuraminosyl-D-galactosyl-N-acetyl-D-galactosaminyl-(N-acetylneuraminosyl)-D-galactosyl-D-glucosylceramide dianion + H2O => N-acetylneuraminate + ganglioside GM1  (cytosol)
   Genes: HMPREF9601_RS00620

11. 3-Sn-Phosphatidate Phosphohydrolase Sphingolipid Metabolism (r0787), EC 3.1.3.4
   H2O + (2S,3R)-2-azaniumyl-3-hydroxyoctadecyl phosphate => phosphate + sphinganine(1+)  (cytosol)
   Genes: WP_032496525.1

Genes: HMPREF9601_RS00620, HMPREF9601_RS03520, WP_002531234.1, WP_032496525.1, HMPREF9601_RS02760, WP_002517252.1